One subsystem of Path2Models BMID000000141086, a genome-scale metabolic model of Thermoanaerobacter pseudethanolicus (strain ATCC 33223 / 39E): 11 reactions and 13 genes.
The model assigns no subsystems; reactions are grouped by the KEGG pathway of their KEGG reaction, so a group may be only a fragment of its pathway. Arrows are two-way because the pipeline did not curate directions.

1. ATP:FMN adenylyltransferase, EC 2.7.7.2
   H(+) + ATP + flavin mononucleotide <=> diphosphate(3-) + FAD  (intracellular)
   Genes: Teth39_1205 or MetaCyc_GH4W_1239_MONOMER

2. GTP 7,8-8,9-dihydrolase (diphosphate-forming), EC 3.5.4.25
   3 H2O + GTP <=> 2 H(+) + diphosphate(3-) + formate + 2,5-diamino-4-hydroxy-6-(5-phosphonatoribosylamino)pyrimidine(3-)  (intracellular)
   Genes: Teth39_0023 or MetaCyc_GH4W_23_MONOMER

3. 2,5-Diamino-6-hydroxy-4-(5-phosphoribosylamino)-pyrimidine 2-aminohydrolase, EC 3.5.4.26
   H(+) + H2O + 2,5-diamino-4-hydroxy-6-(5-phosphonatoribosylamino)pyrimidine(3-) <=> NH4(+) + 5-amino-6-(5-phospho-D-ribosylamino)uracil  (intracellular)
   Genes: Teth39_0021 or MetaCyc_GH4W_21_MONOMER

4. 5-amino-6-(5-phosphoribitylamino)uracil:NADP+ 1'-oxidoreductase, EC 1.1.1.193
   H(+) + 5-amino-6-(5-phospho-D-ribosylamino)uracil + NADPH <=> 5-amino-6-(5-phospho-D-ribitylamino)uracil + NADP(+)  (intracellular)
   Genes: Teth39_0021 or MetaCyc_GH4W_21_MONOMER

5. R07280, EC 3.1.3.-
   5-amino-6-(D-ribitylamino)uracil + phosphate <=> 5-amino-6-(5-phospho-D-ribitylamino)uracil + H2O  (intracellular)

6. D-ribulose 5-phosphate formate-lyase (L-3,4-dihydroxybutan-2-one 4-phosphate-forming), EC 4.1.99.12
   H(+) + 1-deoxy-L-glycero-tetrulose 4-phosphate + formate <=> D-ribulose 5-phosphate(2-)  (intracellular)
   Genes: Teth39_0023 or MetaCyc_GH4W_23_MONOMER

7. ATP:riboflavin 5'-phosphotransferase, EC 2.7.1.26
   H(+) + flavin mononucleotide + ADP <=> riboflavin + ATP  (intracellular)
   Genes: Teth39_1205 or MetaCyc_GH4W_1239_MONOMER

8. 6,7-Dimethyl-8-(1-D-ribityl)lumazine:6,7-dimethyl-8-(1-D-ribityl)lumazine 2,3-butanediyltransferase, EC 2.5.1.9
   H(+) + riboflavin + 5-amino-6-(D-ribitylamino)uracil <=> H(+) + 2 6,7-dimethyl-8-(1-D-ribityl)lumazine  (intracellular)
   Genes: Teth39_0022 or MetaCyc_GH4W_22_MONOMER or MetaCyc_GH4W_24_MONOMER

9. 5-amino-6-(D-ribitylamino)uracil butanedionetransferase, EC 2.5.1.78, 2.5.1.9
   H(+) + 6,7-dimethyl-8-(1-D-ribityl)lumazine + 2 H2O + phosphate <=> H(+) + 1-deoxy-L-glycero-tetrulose 4-phosphate + 5-amino-6-(D-ribitylamino)uracil  (intracellular)
   Genes: Teth39_0024 or MetaCyc_GH4W_24_MONOMER

10. CTP:riboflavin 5'-phosphotransferase, EC 2.7.1.161
   H(+) + CDP + flavin mononucleotide <=> riboflavin + CTP(3-)  (intracellular)
   Genes: Teth39_1205

11. FMNH2:NAD+ oxidoreductase, EC 1.5.1.-, 1.5.1.29, 1.5.1.39, 1.5.1.41, 1.5.1.42
   2 H(+) + NADH(2-) + flavin mononucleotide <=> FMNH2 + NAD(+)  (intracellular)
   Genes: MetaCyc_GH4W_12_MONOMER or MetaCyc_GH4W_139_MONOMER or MetaCyc_GH4W_992_MONOMER

Subsystem: Riboflavin metabolism